GCA_029023865.1 (dienerlab/2026_strain_course): acyl-[acyl-carrier protein] thioesterase pathway
Organism: an organism or community that the file does not name
6 reactions and 5 genes.

reaction | equation | compartment | EC | gene rule | PMID
Dodecanoyl-[acyl-carrier-protein] hydrolase | H2O + Dodecanoyl-ACP → H+ + ACP + ddca | cytosol | 3.1.2.21 | CP118969_1_105 or CP118969_1_1143 or CP118969_1_1677 or CP118969_1_1701 or CP118969_1_2240 | -
fatty-acyl-ACP hydrolase | H2O + Decanoyl-ACP → H+ + ACP + Decanoate | cytosol | 3.1.2.14 | - | -
fatty-acyl-ACP hydrolase | H2O + Myristoyl-ACP → H+ + ACP + Myristic acid | cytosol | 3.1.2.14 | - | -
fatty-acyl-ACP hydrolase | H2O + Octanoyl-ACP → H+ + ACP + octanoate | cytosol | 3.1.2.14 | - | -
fatty-acyl-ACP hydrolase | H2O + Octadecanoyl-ACP → H+ + ACP + ocdca | cytosol | 3.1.2.14 | - | -
RXN-9548 | H2O + Stearoyl-[acyl-carrier protein] → H+ + ACP + ocdca | cytosol | 3.1.2.14 | - | -

Genes: CP118969_1_105, CP118969_1_1143, CP118969_1_1677, CP118969_1_1701, CP118969_1_2240